Phosphatidylinositol phosphate metabolism in Homo sapiens
Subsystem of blankName (saracardoso/Metabolic_Models), a genome-scale metabolic model of Homo sapiens. It holds 8 reactions and 9 genes.

reaction | equation | compartment | EC | gene rule | PMID
MAR02782: Phosphatidylinositol-3,4-Bisphosphate 4-Phosphatase | H2O + phosphatidylinositol-4,5-bisphosphate <=> 1-phosphatidyl-1D-myo-inositol-5-phosphate + Pi | nucleus | 3.1.3.66 | - | 11756679, 7556092, 7567999, 9295334, 9356448
MAR02784: Phosphatidylinositol-3,4,5-Trisphosphate 3-Phosphatase | 1-phosphatidyl-1D-myo-inositol-5-phosphate + H2O => PI pool + Pi | nucleus | 3.1.3.67 | - | 7556092, 9367831 Closed in the default model.
MAR03779: Phospholipase D | H2O + PI pool => H+ + inositol + phosphatidate-LD-PI pool | cytosol | 3.1.4.4 | PLD2 | 3135804 Closed in the default model.
MAR03786: Phospholipase D | H2O + PI pool => H+ + inositol + phosphatidate-LD-PI pool | endoplasmic reticulum | 3.1.4.4 | PLD1 | 3135804
MAR02781: Phosphatidylinositol-3,4-Bisphosphate 4-Phosphatase | H2O + phosphatidylinositol-4,5-bisphosphate <=> Pi + 1-phosphatidyl-1D-myo-inositol-5-phosphate | mitochondria | 3.1.3.66 | OXSM | 11756679, 7556092, 7567999, 9295334, 9356448
MAR03303: 1-Phosphatidylinositol 4-Kinase | ATP + 1-phosphatidyl-1D-myo-inositol-5-phosphate => ADP + H+ + phosphatidylinositol-4,5-bisphosphate | mitochondria | 2.7.1.67 | PI4KB or PI4KA | 10358929, 11493657, 7961848, 9211928
MAR03004: 1-Phosphatidylinositol-4-Phosphate 5-Kinase | ATP + phosphatidylinositol-3,5-bisphosphate => ADP + H+ + phosphatidylinositol-3,4,5-trisphosphate | endoplasmic reticulum | 2.7.1.68 | PIP4K2A or PIP4K2C or PIP4K2B | 10231032, 10358929, 11493657, 9211928
MAR03776: Phosphatidylinositol-3,4,5-Trisphosphate 3-Phosphatase | H2O + phosphatidylinositol-3,4,5-trisphosphate <=> phosphatidylinositol-3,5-bisphosphate + Pi | endoplasmic reticulum | 3.1.3.67 | TPTE2 | 7556092

Genes: OXSM, PIP4K2A, PIP4K2C, PIP4K2B, PI4KB, PI4KA, TPTE2, PLD2, PLD1